Polycyclic aromatic hydrocarbon degradation in an organism or community that the file does not name
Subsystem of SR_LR (itsamit/BovineGut), a genome-scale metabolic model of an organism or community that the file does not name. It holds 5 reactions and 3 genes.
The model file names no subsystems; reactions are grouped by the subsystem or pathway that their identifiers have in BiGG, VMH, KEGG or MetaCyc, so a group may be only a fragment of its pathway.

1. rxn03921, EC 1.2.1.-
   1-Hydroxy-2-naphthaldehyde + H2O + NAD ⇌ 1-Hydroxy-2-naphthoate + NADH + 2 H+  (c0sr)
   Genes: fig|6666666.1104745.peg.569

2. rxn07609, EC 3.7.1.-
   2-Hydroxy-6-oxo-6-(2-carboxyphenyl)-hexa-2,4-dienoate + H2O ⇌ Phthalate + H+ + Oxopent-4-enoate  (c0sr)
   Genes: fig|6666666.1104745.peg.1707

3. 2 formylbenzoate NAD plus oxidoreductase, EC 1.2.1.78
   o-Formylbenzoic acid + H2O + NAD ⇌ NADH + 2 H+ + Phthalate  (c0sr)
   Genes: fig|6666666.1104745.peg.569

4. rxn03921, EC 1.2.1.-
   1-Hydroxy-2-naphthaldehyde + H2O + NAD ⇌ 1-Hydroxy-2-naphthoate + NADH + 2 H+  (c0lr)
   Genes: fig|6666666.1104740.peg.1033

5. 2 formylbenzoate NAD plus oxidoreductase, EC 1.2.1.78
   o-Formylbenzoic acid + H2O + NAD ⇌ Phthalate + NADH + 2 H+  (c0lr)
   Genes: fig|6666666.1104740.peg.1033